Shewanella_baltica_S5_bc05__testmultiplegenomes_RAST_fbamodel_SEED_model (TheMEMOLab/SalmonMicrobialGenomeAtlas_SMGA): Nicotinate and nicotinamide metabolism
Organism: Shewanella baltica
13 reactions and 16 genes.
The model file names no subsystems; reactions are grouped by the subsystem or pathway that their identifiers have in BiGG, VMH, KEGG or MetaCyc, so a group may be only a fragment of its pathway.

- NAD + NADPH → NADH + NADP in the cytosol_0. NADPH:NAD+ oxidoreductase (B-specific) (EC 1.6.1.1, 1.6.1.2, 1.6.1.3), encoded by (Shewanella_baltica_S5_bc05__testmultiplegenomes.RAST.CDS.3588 or Shewanella_baltica_S5_bc05__testmultiplegenomes.RAST.CDS.3589) or (Shewanella_baltica_S5_bc05__testmultiplegenomes.RAST.CDS.3588 or Shewanella_baltica_S5_bc05__testmultiplegenomes.RAST.CDS.3589) or Shewanella_baltica_S5_bc05__testmultiplegenomes.RAST.CDS.3590.
- ATP + NAD ⇌ NADP + ADP + H+ in the cytosol_0. ATP:NAD+ 2'-phosphotransferase (EC 2.7.1.23), encoded by Shewanella_baltica_S5_bc05__testmultiplegenomes.RAST.CDS.3171.
- H2O + Nicotinamide ribonucleotide → Phosphate + N-Ribosylnicotinamide in the cytosol_0. Nicotinamide ribonucleotide phosphohydrolase (EC 3.1.3.5), encoded by (Shewanella_baltica_S5_bc05__testmultiplegenomes.RAST.CDS.2690 or Shewanella_baltica_S5_bc05__testmultiplegenomes.RAST.CDS.1387) or Shewanella_baltica_S5_bc05__testmultiplegenomes.RAST.CDS.1188.
- Phosphate + N-Ribosylnicotinamide ⇌ H+ + Nicotinamide + Ribose 1-phosphate in the cytosol_0. N-Ribosylnicotinamide:orthophosphate ribosyltransferase (EC 2.4.2.1), encoded by Shewanella_baltica_S5_bc05__testmultiplegenomes.RAST.CDS.1903 or Shewanella_baltica_S5_bc05__testmultiplegenomes.RAST.CDS.1092.
- Phosphate + Nicotinate D-ribonucleoside ⇌ H+ + Niacin + Ribose 1-phosphate in the cytosol_0. Nicotinate D-ribonucleoside:orthophosphate ribosyltransferase (EC 2.4.2.1), encoded by Shewanella_baltica_S5_bc05__testmultiplegenomes.RAST.CDS.1092 or Shewanella_baltica_S5_bc05__testmultiplegenomes.RAST.CDS.1903.
- H2O + Nicotinamide ribonucleotide ⇌ NH3 + Nicotinate ribonucleotide in the cytosol_0. Nicotinamide-D-ribonucleotide amidohydrolase (EC 3.5.1.42), encoded by Shewanella_baltica_S5_bc05__testmultiplegenomes.RAST.CDS.247.
- H2O + Nicotinate ribonucleotide → Phosphate + Nicotinate D-ribonucleoside in the cytosol_0. Nicotinate D-ribonucleotide phosphohydrolase (EC 3.1.3.5), encoded by Shewanella_baltica_S5_bc05__testmultiplegenomes.RAST.CDS.1188 or (Shewanella_baltica_S5_bc05__testmultiplegenomes.RAST.CDS.1387 or Shewanella_baltica_S5_bc05__testmultiplegenomes.RAST.CDS.2690) or (Shewanella_baltica_S5_bc05__testmultiplegenomes.RAST.CDS.1935 or Shewanella_baltica_S5_bc05__testmultiplegenomes.RAST.CDS.1188).
- ATP + Nicotinate ribonucleotide ⇌ PPi + Deamido-NAD in the cytosol_0. ATP:nicotinamide-nucleotide adenylyltransferase (EC 2.7.7.1, 2.7.7.18), encoded by Shewanella_baltica_S5_bc05__testmultiplegenomes.RAST.CDS.1040.
- ATP + NH3 + Deamido-NAD → NAD + PPi + AMP + 2 H+ in the cytosol_0. deamido NAD plus ammonia ligase AMP forming (EC 6.3.1.5, 6.3.5.1), encoded by Shewanella_baltica_S5_bc05__testmultiplegenomes.RAST.CDS.2642.
- ATP + Nicotinamide ribonucleotide → NAD + PPi in the cytosol_0. ATP:nicotinamide-nucleotide adenylyltransferase (EC 2.7.7.1, 2.7.7.18), encoded by Shewanella_baltica_S5_bc05__testmultiplegenomes.RAST.CDS.1040.
- O2 + L-Aspartate → H2O2 + H+ + Iminoaspartate in the cytosol_0. L aspartate oxygen oxidoreductase (EC 1.4.3.16), encoded by Shewanella_baltica_S5_bc05__testmultiplegenomes.RAST.CDS.1231.
- Glycerone-phosphate + Iminoaspartate → 2 H2O + Phosphate + Quinolinate in the cytosol_0. glycerone phosphate iminosuccinate alkyltransferase cyclizing (EC 2.5.1.72), encoded by Shewanella_baltica_S5_bc05__testmultiplegenomes.RAST.CDS.2173.
- H+ + PRPP + Quinolinate → CO2 + PPi + Nicotinate ribonucleotide in the cytosol_0. Nicotinate nucleotide pyrophosphate phosphoribosyltransferase carboxylating (EC 2.4.2.19), encoded by Shewanella_baltica_S5_bc05__testmultiplegenomes.RAST.CDS.417.

Genes: Shewanella_baltica_S5_bc05__testmultiplegenomes.RAST.CDS.3588, Shewanella_baltica_S5_bc05__testmultiplegenomes.RAST.CDS.3589, Shewanella_baltica_S5_bc05__testmultiplegenomes.RAST.CDS.3590, Shewanella_baltica_S5_bc05__testmultiplegenomes.RAST.CDS.3171, Shewanella_baltica_S5_bc05__testmultiplegenomes.RAST.CDS.2173, Shewanella_baltica_S5_bc05__testmultiplegenomes.RAST.CDS.1188, Shewanella_baltica_S5_bc05__testmultiplegenomes.RAST.CDS.1387, Shewanella_baltica_S5_bc05__testmultiplegenomes.RAST.CDS.2690, Shewanella_baltica_S5_bc05__testmultiplegenomes.RAST.CDS.1935, Shewanella_baltica_S5_bc05__testmultiplegenomes.RAST.CDS.247, Shewanella_baltica_S5_bc05__testmultiplegenomes.RAST.CDS.417, Shewanella_baltica_S5_bc05__testmultiplegenomes.RAST.CDS.1040, Shewanella_baltica_S5_bc05__testmultiplegenomes.RAST.CDS.1903, Shewanella_baltica_S5_bc05__testmultiplegenomes.RAST.CDS.1092, Shewanella_baltica_S5_bc05__testmultiplegenomes.RAST.CDS.1231, Shewanella_baltica_S5_bc05__testmultiplegenomes.RAST.CDS.2642